I49 (AGStecher/OMM12-Resource): mevalonate pathway I
Organism: Limosilactobacillus reuteri
9 reactions and 7 genes.

reaction | equation | compartment | EC | gene rule | PMID
Acetyl-CoA:acetyl-CoA C-acetyltransferase | 2 Acetyl-CoA <=> CoA + Acetoacetyl-CoA | cytosol | 2.3.1.16, 2.3.1.9 | QQR15524_1 | -
acetyl-CoA:acetoacetyl-CoA C-acetyltransferase (thioester-hydrolysing, carboxymethyl-forming) | H2O + Acetyl-CoA + Acetoacetyl-CoA => H+ + CoA + HMG-CoA | cytosol | 2.3.3.10, 4.1.3.5 | QQR14931_1 | -
(R)-Mevalonate:NADP+ oxidoreductase (CoA acylating) | 2 H+ + 2 NADPH + HMG-CoA => 2 NADP + CoA + Mevalonic acid | cytosol | 1.1.1.34 | QQR15397_1 | -
ATP:(R)-mevalonate 5-phosphotransferase | ATP + Mevalonic acid => H+ + ADP + 5-phosphomevalonate | cytosol | 2.7.1.36 | QQR14777_1 | -
ATP:(R)-5-phosphomevalonate phosphotransferase | H+ + ATP + 5-phosphomevalonate <=> ADP + 5-diphosphomevalonate | cytosol | 2.7.4.2 | QQR14779_1 | -
ATP:(R)-5-diphosphomevalonate carboxy-lyase (adding ATP; isopentenyl-diphosphate-forming) | ATP + 5-diphosphomevalonate => Phosphate + CO2 + ADP + Isopentenyldiphosphate | cytosol | 4.1.1.33 | QQR14778_1 | -
Isopentenyl-diphosphate delta3-delta2-isomerase | Isopentenyldiphosphate <=> DMAPP | cytosol | 5.3.3.2 | QQR14780_1 | -
butanoyl-CoA:acetyl-CoA C-butanoyltransferase | Acetyl-CoA + Butyryl-CoA <=> CoA + 3-Oxohexanoyl-CoA | cytosol | 2.3.1.9, 2.3.1.16 | QQR15524_1 | -
Isopentenyl phosphate isomerase | Isopentenyl phosphate <=> DMAP | cytosol | 5.3.3.2 | QQR14780_1 | -